SRR9275506.asm1 (Gibbons-Lab/2021_microbiome_course_data): Metabolite Repair
Organism: an organism or community that the file does not name
8 reactions and 2 genes.
The model file names no subsystems; reactions are grouped by the subsystem or pathway that their identifiers have in BiGG, VMH, KEGG or MetaCyc, so a group may be only a fragment of its pathway.

- H2O + NADH => (R)-NADHX in the cytosol. NADH hydratase, encoded by k141_35_129 (can also be spontaneous).
- Adenosine 5'-(3-{5-[(2S)-5-carbamoyl-2-hydroxy-3,4-dihydropyridin-1-yl]-5-deoxy-?-D-ribofuranosyl} dihydrogen diphosphate) <=> (R)-NADHX in the cytosol. NADHX epimerase, encoded by k141_33_42.
- H2O + NADH => Adenosine 5'-(3-{5-[(2S)-5-carbamoyl-2-hydroxy-3,4-dihydropyridin-1-yl]-5-deoxy-?-D-ribofuranosyl} dihydrogen diphosphate) in the cytosol. NADH hydratase, encoded by k141_35_129 (can also be spontaneous).
- ADP + Adenosine 5'-(3-{5-[(2S)-5-carbamoyl-2-hydroxy-3,4-dihydropyridin-1-yl]-5-deoxy-?-D-ribofuranosyl} dihydrogen diphosphate) => AMP + H+ + NADH + Phosphate in the cytosol. NADHX dehydratase, encoded by k141_33_42.
- H2O + NADPH => (R)-NADPHX in the cytosol. NADPH hydratase, encoded by k141_35_129 (can also be spontaneous).
- (R)-NADPHX <=> (S)-NADPHX in the cytosol. NADPHX epimerase, encoded by k141_33_42.
- ADP + (S)-NADPHX => AMP + H+ + NADPH + Phosphate in the cytosol. NADPHX dehydratase, encoded by k141_33_42.
- H2O + NADPH => (S)-NADPHX in the cytosol. NADPH hydratase, encoded by k141_35_129 (can also be spontaneous).